One subsystem of 1249652.3 (emmamglass/Bacterial_Pathogens_GENRE_Database), a genome-scale metabolic model of Ehrlichia chaffeensis str. Jax: 14 reactions and 13 genes.
The model file names no subsystems; reactions are grouped by the subsystem or pathway that their identifiers have in BiGG, VMH, KEGG or MetaCyc, so a group may be only a fragment of its pathway.
Gene identifiers with a prefix, such as ech:ECH_0680, appear to be sequence matches in KEGG and can belong to other species.

1. ARGSS, EC 6.3.4.5
   Citrulline + ATP + L-Aspartate → L-Argininosuccinate + PPi + AMP + 2 H+  (cytosol)
   Genes: ech:ECH_0680

2. 2-(Nomega-L-arginino)succinate arginine-lyase (fumarate-forming), EC 4.3.2.1
   L-Argininosuccinate ⇌ L-Arginine + Fumarate  (cytosol)
   Genes: ech:ECH_0937

3. 2-Oxosuccinamate amidohydrolase, EC 3.5.1.-, 3.5.1.3
   2-Oxosuccinamate + H2O ⇌ NH3 + Oxaloacetate  (cytosol)
   Genes: hgn:E6W36_08880

4. 2-oxoglutarate-glutamate aminotransferase, EC 2.6.1.1
   L-Aspartate + 2-Oxoglutarate ⇌ Oxaloacetate + L-Glutamate  (cytosol)
   Genes: ech:ECH_0732

5. GOGAT, EC 1.4.1.13
   NADP + 2 L-Glutamate ⇌ L-Glutamine + NADPH + 2-Oxoglutarate + H+  (cytosol)
   Genes: cex:CSE_04160 or dori:FH5T_11755

6. Glutamate Dehydrogenase 2, EC 1.4.1.3, 1.4.1.4
   H2O + NADP + L-Glutamate ⇌ NADPH + NH3 + 2-Oxoglutarate + H+  (cytosol)
   Genes: cex:CSE_04160 or dori:FH5T_11755

7. 2-Oxoglutaramate amidohydrolase, EC 3.5.1.-, 3.5.1.111, 3.5.1.3
   2-Oxoglutaramate + H2O ⇌ NH3 + 2-Oxoglutarate  (cytosol)
   Genes: hgn:E6W36_08880

8. L-Glutamate:NAD+ oxidoreductase (deaminating), EC 1.4.1.2, 1.4.1.3, 1.4.1.4
   H2O + NAD + L-Glutamate ⇌ NADH + NH3 + 2-Oxoglutarate + H+  (cytosol)
   Genes: ech:ECH_0771

9. GLUN, EC 3.5.1.2, 3.5.1.38, 6.3.5.4
   H2O + L-Glutamine → NH3 + L-Glutamate  (cytosol)
   Genes: echa:ECHHL_0438 or ech:ECH_0378 or haxi:HAALTHF_04080n

10. Glutamate-Ammonia Ligase, EC 6.3.1.2
   ATP + NH3 + L-Glutamate → ADP + Phosphate + L-Glutamine + H+  (cytosol)
   Genes: echj:ECHJAX_0178 or ech:ECH_0089

11. L-aspartate:L-glutamine amido-ligase (AMP-forming), EC 6.3.5.4
   H2O + ATP + L-Aspartate + L-Glutamine → PPi + AMP + L-Glutamate + 2 H+ + L-Asparagine  (cytosol)

12. (S)-1-Pyrroline-5-Carboxylate:Nadp+ Oxidoreductase, EC 1.5.1.12
   2 H2O + NADP + 1-Pyrroline-5-carboxylate ⇌ NADPH + L-Glutamate + H+  (cytosol)
   Genes: ech:ECH_0667

13. 1-Pyrroline-5-Carboxylate Dehydrogenase, EC 1.5.1.12
   2 H2O + NAD + 1-Pyrroline-5-carboxylate ⇌ NADH + L-Glutamate + H+  (cytosol)
   Genes: ech:ECH_0667

14. L-Aspartate 4-Carboxy-Lyase (L-Alanine-Forming), EC 4.1.1.12
   L-Aspartate + H+ → CO2 + L-Alanine  (cytosol)

Subsystem: Alanine, aspartate and glutamate metabolism